Pentose and glucuronate interconversions in Shigella sonnei 3233 85
Subsystem of AGORA2 Shigella sonnei 3233 85, a genome-scale metabolic model of Shigella sonnei 3233 85, version 2.01. It holds 14 reactions and 14 genes.

- D-ribulose 5-phosphate(2-) <-> D-Arabinose 5-phosphate in the cytosol. arabinose-5-phosphate isomerase (EC 5.3.1.13), encoded by BD79_RS06030. MetaNetX MNXR300.
- D-Altronate -> 2-Dehydro-3-deoxy-D-gluconate + H2O in the cytosol. altronate hydrolase (EC 4.2.1.7), encoded by BD79_RS06545. MetaNetX MNXR686.
- 2-Dehydro-3-deoxy-D-gluconate + ATP -> 2-Dehydro-3-deoxy-D-gluconate 6-phosphate + ADP + H+ in the cytosol. 2-dehydro-3-deoxygluconokinase (EC 2.7.1.178, 2.7.1.45), encoded by BD79_RS03495.
- L-arabinose <-> L-Ribulose in the cytosol. L-arabinose isomerase (EC 5.3.1.4), encoded by BD79_RS21880. MetaNetX MNXR5440.
- D-glucuronate <-> D-Fructuronate in the cytosol. glucuronate isomerase (D-glucuronate) (EC 5.3.1.12), encoded by BD79_RS06540. MetaNetX MNXR2849.
- D-Mannonate + NAD+ <-> D-Fructuronate + H+ + NADH in the cytosol. Mannonate oxidoreductase (EC 1.1.1.57), encoded by BD79_RS14620 or BD79_RS00715. MetaNetX MNXR3421.
- D-Galacturonate <-> D-Tagaturonate in the cytosol. glucuronate isomerase (D-galacturonate) (EC 5.3.1.12), encoded by BD79_RS06540. MetaNetX MNXR84894.
- D-Altronate + NAD+ <-> H+ + NADH + D-Tagaturonate in the cytosol. tagaturonate reductase (EC 1.1.1.58), encoded by BD79_RS14510. MetaNetX MNXR4977.
- 3-keto-L-gulonate-6-phosphate + H+ -> CO2 + L-Xylulose 5-phosphate in the cytosol. 3-keto-L-gulonate 6-phosphate decarboxylase (EC 4.1.1.85), encoded by BD79_RS01195. MetaNetX MNXR3177.
- L-Ribulose 5-phosphate <-> L-Xylulose 5-phosphate in the cytosol. L-ribulose-5-phosphate 3-epimerase (EC 5.1.3.22, 5.-.-.-), encoded by 766163.3.3906_38.peg. MetaNetX MNXR5347.
- D-Mannonate -> 2-Dehydro-3-deoxy-D-gluconate + H2O in the cytosol. D-mannonate hydrolyase (EC 4.2.1.8), encoded by BD79_RS00720. MetaNetX MNXR3617.
- L-Ribulose 5-phosphate <-> D-xylulose 5-phosphate(2-) in the cytosol. L-ribulose-phosphate 4-epimerase (EC 5.1.3.4), encoded by BD79_RS21885. MetaNetX MNXR4588.
- ATP + L-xylulose <-> ADP + H+ + L-Xylulose 1-phosphate in the cytosol. Rhamnulokinase (EC 2.7.1.5), encoded by BD79_RS02535. MetaNetX MNXR73818.
- aldehydo-D-xylose <-> D-xylulose in the cytosol. xylose isomerase (EC 5.3.1.5), encoded by BD79_RS03740. MetaNetX MNXR93714.